One subsystem of Lactobacillus delbrueckii subsp. bulgaricus strain Vib44 (Tjmoutinho/Lactobacillus), a genome-scale metabolic model of Lactobacillus delbrueckii subsp. bulgaricus: 7 reactions and 6 genes.
The model file names no subsystems; reactions are grouped by the subsystem or pathway that their identifiers have in BiGG, VMH, KEGG or MetaCyc, so a group may be only a fragment of its pathway.

1. ATP:6-deoxy-L-galactose 1-phosphotransferase, EC 2.7.1.52
   ATP + L-Fucose <-> ADP + H+ + L-Fucose 1-phosphate  (cytosol)
   Genes: 1585_._11_._peg_._1686

2. ATP:D-fructose 1-phosphotransferase, EC 2.7.1.3
   ATP + D-Fructose <-> ADP + H+ + D-fructose-1-phosphate  (cytosol)
   Genes: 1585_._11_._peg_._1916

3. ATP:D-fructose-1-phosphate 6-phosphotransferase, EC 2.7.1.56
   ATP + D-fructose-1-phosphate <-> ADP + H+ + D-fructose-1,6-bisphosphate  (cytosol)
   Genes: 1585_._11_._peg_._1686

4. D-Fructose 1-phosphate D-glyceraldehyde-3-phosphate-lyase, EC 4.1.2.13
   D-fructose-1-phosphate <-> Glycerone-phosphate + D-Glyceraldehyde  (cytosol)
   Genes: 1585_._11_._peg_._1175

5. L-Rhamnulose-1-phosphate lactaldehyde-lyase, EC 4.1.2.19
   L-Rhamnulose 1-phosphate <-> Glycerone-phosphate + L-Lactaldehyde  (cytosol)
   Genes: 1585_._11_._peg_._495

6. ATP:D-glyceraldehyde 3-phosphotransferase, EC 2.7.1.28
   ATP + D-Glyceraldehyde <-> ADP + H+ + Glyceraldehyde3-phosphate  (cytosol)
   Genes: 1585_._11_._peg_._1482

7. D-Mannose 6-phosphate 1,6-phosphomutase, EC 5.4.2.8
   D-mannose-6-phosphate <-> D-Mannose1-phosphate  (cytosol)
   Genes: 1585_._11_._peg_._2038

Genes: 1585_._11_._peg_._1482, 1585_._11_._peg_._1686, 1585_._11_._peg_._1916, 1585_._11_._peg_._1175, 1585_._11_._peg_._495, 1585_._11_._peg_._2038

Subsystem: Fructose and mannose metabolism